One subsystem of AOryzifermentans (Anna-cell/mimeco), a genome-scale metabolic model of an organism or community that the file does not name: 48 reactions and 10 genes.

1. ATP phosphohydrolase (protein-secreting), EC 7.1.2.2, 3.6.3.14
   H2O + ATP => Phosphate + H+ + ADP  (cytosol)
   Genes: (WP_006116703.1 and WP_089178368.1) or WP_089179738.1 or WP_193561094.1

2. NAD+ phosphohydrolase, EC 3.6.1.9, 3.6.1.19
   H2O + NAD => 2 H+ + AMP + Nicotinamide ribonucleotide  (cytosol)
   Genes: WP_089178960.1 or WP_089179386.1

3. ATP:2'-deoxy-5-hydroxymethylcytidine-5'-diphosphate phosphotransferase, EC 2.7.4.6
   ATP + 2'-Deoxy-5-hydroxymethylcytidine-5'-diphosphate <=> ADP + 2'-Deoxy-5-hydroxymethylcytidine-5'-triphosphate  (cytosol)
   Genes: WP_026019373.1

4. ATP:UDP phosphotransferase, EC 2.7.4.6
   ATP + UDP <=> ADP + UTP  (cytosol)
   Genes: WP_026019373.1

5. UTP phosphohydrolase, EC 3.6.1.15
   H2O + UTP => Phosphate + H+ + UDP  (cytosol)

6. Uridine triphosphate pyrophosphohydrolase, EC 3.6.1.9, 3.6.1.19
   H2O + UTP => PPi + 2 H+ + UMP  (cytosol)
   Genes: WP_089178960.1 or WP_089179386.1

7. FAD nucleotidohydrolase, EC 3.6.1.9, 3.6.1.19
   H2O + FAD => 2 H+ + AMP + FMN  (cytosol)
   Genes: WP_089178960.1 or WP_089179386.1

8. UDP-glucose glucophosphohydrolase, EC 3.6.1.9, 3.6.1.19
   H2O + UDP-glucose => 2 H+ + UMP + Glucose-1-phosphate  (cytosol)
   Genes: WP_089178960.1 or WP_089179386.1

9. ATP:GDP phosphotransferase, EC 2.7.4.6
   ATP + GDP <=> ADP + GTP  (cytosol)
   Genes: WP_026019373.1

10. GTP phosphohydrolase (vesicle-releasing), EC 3.6.1.15
   H2O + GTP => Phosphate + H+ + GDP  (cytosol)

11. GTP diphosphohydrolase (diphosphate-forming), EC 3.6.1.9, 3.6.1.19
   H2O + GTP => PPi + 2 H+ + GMP  (cytosol)
   Genes: WP_089178960.1 or WP_089179386.1

12. 3'-phosphoadenylyl-sulfate sulfohydrolase, EC 3.6.1.9, 3.6.1.19
   H2O + 3-phosphoadenylylsulfate => 2 H+ + Adenosine 3-5-bisphosphate + Sulfate  (cytosol)
   Genes: WP_089178960.1 or WP_089179386.1

13. Thiamin diphosphate phosphohydrolase, EC 3.6.1.15
   H2O + TPP => Phosphate + 2 H+ + Thiamine phosphate  (cytosol)

14. ATP:dTMP phosphotransferase, EC 2.7.4.13, 2.7.4.12
   H+ + ATP + dTMP <=> ADP + dTDP  (cytosol)
   Genes: WP_035351444.1 or WP_063353700.1

15. ATP:dTDP phosphotransferase, EC 2.7.4.6
   ATP + dTDP <=> ADP + TTP  (cytosol)
   Genes: WP_026019373.1

16. NUCLEOSIDE-TRIPHOSPHATASE-RXN, EC 3.6.1.15
   H2O + TTP => Phosphate + H+ + dTDP  (cytosol)

17. XTP pyrophosphohydrolase, EC 3.6.1.9, 3.6.1.19
   H2O + XTP => PPi + 2 H+ + XMP  (cytosol)
   Genes: WP_089178960.1 or WP_089179386.1

18. Deamino-NAD+ nucleotidohydrolase, EC 3.6.1.9, 3.6.1.19
   H2O + Deamido-NAD => 2 H+ + AMP + Nicotinate ribonucleotide  (cytosol)
   Genes: WP_089178960.1 or WP_089179386.1

19. Dephospho-CoA nucleotidohydrolase, EC 3.6.1.9, 3.6.1.19
   H2O + Dephospho-CoA => 2 H+ + AMP + Phosphopantetheine  (cytosol)
   Genes: WP_089178960.1 or WP_089179386.1

20. Dinucleotide nucleotidohydrolase, EC 3.6.1.9, 3.6.1.19
   H2O + Dinucleotide => 2 Mononucleotide  (cytosol)
   Genes: WP_089178960.1 or WP_089179386.1

21. nucleoside-triphosphatase (XTP), EC 3.6.1.15
   H2O + XTP => Phosphate + H+ + XDP  (cytosol)

22. inosine triphosphate pyrophosphatase, EC 3.6.1.9, 3.6.1.19
   H2O + 6-Thioinosine-5'-triphosphate => PPi + H+ + 6-Thioinosine 5'-monophosphate  (cytosol)
   Genes: WP_089178960.1 or WP_089179386.1

23. ATP:nucleoside-diphosphate phosphotransferase, EC 2.7.4.6
   ATP + NDP <=> ADP + NTP  (cytosol)
   Genes: WP_026019373.1

24. NTP phosphohydrolase, EC 3.6.1.15
   H2O + NTP => Phosphate + H+ + NDP  (cytosol)

25. CTP phosphohydrolase, EC 3.6.1.15
   H2O + CTP => Phosphate + H+ + CDP  (cytosol)

26. ATP:CDP phosphotransferase, EC 2.7.4.6
   ATP + CDP <=> ADP + CTP  (cytosol)
   Genes: WP_026019373.1

27. 2'-Deoxycytidine diphosphate:oxidized-thioredoxin 2'-oxidoreductase, EC 1.17.4.1
   CDP + trdrd => H2O + dCDP + trdox  (cytosol)
   Genes: WP_035351500.1

28. ATP:dCDP phosphotransferase, EC 2.7.4.6
   ATP + dCDP <=> ADP + dCTP  (cytosol)
   Genes: WP_026019373.1

29. nucleoside triphosphate phosphohydrolase, EC 3.6.1.15
   H2O + dCTP => Phosphate + H+ + dCDP  (cytosol)

30. 2'-Deoxyribonucleoside diphosphate:oxidized-thioredoxin 2'-oxidoreductase, EC 1.17.4.1
   H2O + trdox + 2'-Deoxyribonucleoside diphosphate <=> trdrd + Ribonucleoside diphosphate  (cytosol)
   Genes: WP_035351500.1

31. 2'-Deoxyadenosine 5'-diphosphate:oxidized-thioredoxin 2'-oxidoreductase, EC 1.17.4.1
   ADP + trdrd => H2O + dADP + trdox  (cytosol)
   Genes: WP_035351500.1

32. ATP:dADP phosphotransferase, EC 2.7.4.6
   ATP + dADP <=> ADP + dATP  (cytosol)
   Genes: WP_026019373.1

33. nucleoside triphosphate phosphohydrolase, EC 3.6.1.15
   H2O + dATP => Phosphate + H+ + dADP  (cytosol)

34. 2'-Deoxyguanosine 5'-diphosphate:oxidized-thioredoxin 2'-oxidoreductase, EC 1.17.4.1
   GDP + trdrd => H2O + dGDP + trdox  (cytosol)
   Genes: WP_035351500.1

35. ATP:dGDP phosphotransferase, EC 2.7.4.6
   ATP + dGDP <=> ADP + dGTP  (cytosol)
   Genes: WP_026019373.1

36. 2'-Deoxyguanosine 5'-triphosphate diphosphohydrolase, EC 3.6.1.9, 3.6.1.19
   H2O + dGTP => PPi + 2 H+ + dGMP  (cytosol)
   Genes: WP_089178960.1 or WP_089179386.1

37. nucleoside triphosphate phosphohydrolase, EC 3.6.1.15
   H2O + dGTP => Phosphate + H+ + dGDP  (cytosol)

38. 2'-Deoxyuridine 5'-diphosphate:oxidized-thioredoxin 2'-oxidoreductase, EC 1.17.4.1
   UDP + trdrd => H2O + dUDP + trdox  (cytosol)
   Genes: WP_035351500.1

39. ATP:dUMP phosphotransferase, EC 2.7.4.12, 2.7.4.13, 2.7.4.9
   H+ + ATP + dUMP <=> ADP + dUDP  (cytosol)
   Genes: WP_035351444.1

40. ATP:dUDP phosphotransferase, EC 2.7.4.6
   ATP + dUDP <=> ADP + dUTP  (cytosol)
   Genes: WP_026019373.1

41. dUTP nucleotidohydrolase, EC 3.6.1.9, 3.6.1.19
   H2O + dUTP => PPi + 2 H+ + dUMP  (cytosol)
   Genes: WP_089178960.1 or WP_089179386.1

42. dUTP nucleotidohydrolase, EC 3.6.1.15
   H2O + dUTP => Phosphate + H+ + dUDP  (cytosol)

43. ITP phosphohydrolase, EC 3.6.1.15
   H2O + ITP => Phosphate + H+ + IDP  (cytosol)

44. ATP:IDP phosphotransferase, EC 2.7.4.6
   ATP + IDP <=> ADP + ITP  (cytosol)
   Genes: WP_026019373.1

45. Inosine 5'-triphosphate pyrophosphohydrolase, EC 3.6.1.9, 3.6.1.19
   H2O + ITP => PPi + 2 H+ + IMP  (cytosol)
   Genes: WP_089178960.1 or WP_089179386.1

46. ATP:dIDP phosphotransferase, EC 2.7.4.6
   ATP + dIDP <=> ADP + dITP  (cytosol)
   Genes: WP_026019373.1

47. 2'-Deoxyinosine-5'-triphosphate pyrophosphohydrolase, EC 3.6.1.9, 3.6.1.19
   H2O + dITP => PPi + 2 H+ + dIMP  (cytosol)
   Genes: WP_089178960.1 or WP_089179386.1

48. nucleoside-triphosphatase (dITP), EC 3.6.1.15
   H2O + dITP => Phosphate + H+ + dIDP  (cytosol)

Genes: WP_006116703.1, WP_089178368.1, WP_089179738.1, WP_193561094.1, WP_089178960.1, WP_089179386.1, WP_026019373.1, WP_035351444.1, WP_063353700.1, WP_035351500.1

Subsystem: pyrimidine deoxyribonucleotides de novo biosynthesis I